One subsystem of MD3_refined (SystemsBioinformatics/pub-data), a genome-scale metabolic model of Lactiplantibacillus plantarum WCFS1: 12 reactions and 7 genes.

reaction | equation | compartment | EC | gene rule | PMID
Nucleoside-diphosphate kinase (ATP:CDP) | ATP + CDP ⇌ ADP + CTP | cytosol | 2.7.4.6 | lp_1897 | -
Ribonucleoside triphosphate reductase  CTP | CTP + Reduced thioredoxin → DCTP + H2O + Oxidized thioredoxin | cytosol | 1.17.4.2 | lp_2932 | -
Nucleoside-diphosphate kinase (ATP:GDP) | ATP + GDP ⇌ ADP + GTP | cytosol | 2.7.4.6 | lp_0242 | -
Ribonucleoside triphosphate reductase  GTP | GTP + Reduced thioredoxin → DGTP + H2O + Oxidized thioredoxin | cytosol | 1.17.4.2 | lp_2932 | -
Ribonucleoside-diphosphate reductase (ADP) | ADP + Reduced thioredoxin → DADP + H2O + Oxidized thioredoxin | cytosol | 1.17.4.1 | lp_2270 | -
Deoxyuridine kinase (ATP:Deoxyuridine) | ATP + Deoxyuridine → ADP + DUMP + H+ | cytosol | 2.7.1.145, 2.7.1.21 | lp_2379 | -
Ribonucleoside triphosphate reductase  UTP | Reduced thioredoxin + UTP → DUTP + H2O + Oxidized thioredoxin | cytosol | 1.17.4.2 | lp_2932 | -
Ribonucleoside triphosphate reductase  ATP | ATP + Reduced thioredoxin → DATP + H2O + Oxidized thioredoxin | cytosol | 1.17.4.2 | lp_2932 | -
Ribonucleoside-diphosphate reductase (UDP) | Reduced thioredoxin + UDP → DUDP + H2O + Oxidized thioredoxin | cytosol | 1.17.4.1 | lp_2270 | -
Ribonucleoside-diphosphate reductase (GDP) | GDP + Reduced thioredoxin → DGDP + H2O + Oxidized thioredoxin | cytosol | 1.17.4.1 | lp_0692 and lp_0693 | -
Thymidine kinase (ATP:thymidine) | ATP + Thymidine → ADP + DTMP + H+ | cytosol | 2.7.1.145, 2.7.1.21 | lp_2379 | -
Ribonucleoside-diphosphate reductase (CDP) | CDP + Reduced thioredoxin → DCDP + H2O + Oxidized thioredoxin | cytosol | 1.17.4.1 | lp_2270 | -

Subsystem: Nucleotide Salvage Pathways